Organism: Saccharomyces cerevisiae
Category: Metabolic

## Steps
1. Hydrogen Ion + Glycerone phosphate + NADPH => NADP + Glycerol 3-phosphate
2. (2E)-Hexadecenoyl-CoA + Glycerol 3-phosphate => Coenzyme A + 1-palmitoylglycerol 3-phosphate; catalysed by Glycerol-3-phosphate O-acyltransferase (GPT2, SCT1)
3. Palmityl-CoA + 1-palmitoylglycerol 3-phosphate => Coenzyme A + PA(12:0/12:0); catalysed by oleoyl-CoA: lysophosphatidate acyltransferase (LOA1, ALE1, TGL4, SLC1, TGL5)
4. Transport: PA(12:0/12:0) [Endoplasmic Reticulum] => PA(12:0/12:0) [Mitochondrial Outer Membrane]; transporter: ERMES COMPLEX (MMM1, MDM12, MDM10, MDM34)
5. Transport: PA(12:0/12:0) [Mitochondrial Outer Membrane] => PA(12:0/12:0) [Inner Membrane]; transporter: Ups1/Mdm35p heterodimer (UPS1, MDM35)
6. Cytidine triphosphate + Hydrogen Ion + PA(12:0/12:0) => CDP-DG(12:0/12:0) + Pyrophosphate; catalysed by Phosphatidate cytidylyltransferase (CDS1, TAM41); EC 2.7.7.41
7. CDP-DG(12:0/12:0) + Glycerol 3-phosphate => Cytidine monophosphate + PGP(12:0/12:0) + Hydrogen Ion; catalysed by CDP-diacylglycerol--glycerol-3-phosphate 3-phosphatidyltransferase (PGS1); EC 2.7.8.5
8. Water + PGP(12:0/12:0) => PG(12:0/12:0) + Phosphate; catalysed by Phosphatidylglycerophosphatase GEP4, mitochondrial (GEP4); EC 3.1.3.27
9. PG(12:0/12:0) + CDP-DG(20:0/28:0) => Cytidine monophosphate + Hydrogen Ion + CL(12:0/12:0/20:0/28:0); catalysed by Cardiolipin synthase (CMP-forming) (CRD1); EC 2.7.8.41
10. CL(12:0/12:0/20:0/28:0) => CL(12:0/12:0/20:0/28:0) (the change is not specified)
11. CL(12:0/12:0/20:0/28:0) => 1-MLCL(0:0/12:0/12:0/20:0); catalysed by lipase Cldp1 (CENPK1137D_3078)
12. 1-MLCL(0:0/12:0/12:0/20:0) => 2-MLCL(12:0/12:0/20:0/0:0)
13. 2-MLCL(12:0/12:0/20:0/0:0) => 2-MLCL(12:0/12:0/20:0/0:0) (the change is not specified)
14. 2-MLCL(12:0/12:0/20:0/0:0) => CL(12:0/12:0/20:0/28:0); catalysed by transacylase Taz1p (CENPK1137D_1833)

## Proteins
Glycerol-3-phosphate O-acyltransferase 2 (GPT2, P36148); Glycerol-3-phosphate O-acyltransferase 1 (SCT1, P32784); acyl-CoA:lyso-phospholipid acyltransferase (ALE1, Q08548); Probable 1-acyl-sn-glycerol-3-phosphate acyltransferase (SLC1, P33333); Lipase 4 (TGL4, P36165); Lysophosphatidic acid:oleoyl-CoA acyltransferase 1 (LOA1, Q06508); Lipase 5 (TGL5, Q12043); CDP-diacylglycerol--glycerol-3-phosphate 3-phosphatidyltransferase (PGS1, P25578); Phosphatidate cytidylyltransferase, mitochondrial (TAM41, P53230); Phosphatidylglycerophosphatase GEP4, mitochondrial (GEP4, P38812); Protein UPS1, mitochondrial (UPS1, Q05776); Mitochondrial distribution and morphology protein 34 (MDM34, P53083); Phosphatidate cytidylyltransferase (CDS1, P38221); Mitochondrial distribution and morphology protein 35 (MDM35, O60200); Maintenance of mitochondrial morphology protein 1 (MMM1, P41800); Mitochondrial distribution and morphology protein 10 (MDM10, P18409); Mitochondrial distribution and morphology protein 12 (MDM12, Q92328); Cardiolipin synthase (CMP-forming) (CRD1, Q07560); lipase Cldp1 (CENPK1137D_3078, N1P9W4); transacylase Taz1p (CENPK1137D_1833, N1NWI7)

## Metabolites
(2E)-Hexadecenoyl-CoA; 1-MLCL(0:0/12:0/12:0/20:0); 1-palmitoylglycerol 3-phosphate; 2-MLCL(12:0/12:0/20:0/0:0); CDP-DG(12:0/12:0); CDP-DG(20:0/28:0); CL(12:0/12:0/20:0/28:0); Coenzyme A; Cytidine monophosphate; Cytidine triphosphate; Glycerol 3-phosphate; Glycerone phosphate; Hydrogen Ion; NADP; NADPH; PA(12:0/12:0); PG(12:0/12:0); PGP(12:0/12:0); Palmityl-CoA; Phosphate; Pyrophosphate; Water

## Description
The biosynthesis of cardiolipin (CL) begins in the endoplasmic reticulum. Glycerone phosphate interacts with an NADPH resulting in the release of NADP and glycerol 3-phosphate. Glycerol 3-phosphate reacts with glycerol-3-phosphate O-acyltransferase resulting in the release of 1-acyl-sn-glycerol 3-phosphate (lysophosphatidic acid or LysoPA). The resulting compound reacts with an acyl-CoA via lysophosphatidate acyltransferase, resulting in the release of a phosphatidic acid (PA or 1,2-diacyl-sn-glycerol 3-phosphate). Phosphatidic acid is transported to the mitochondrial outer membrane. Once in, it gets transported into the mitochondrial inner membrane. The phosphatidic acid reacts with cytidine triphosphate through a phosphatidate cytidyltransferase resulting in the release of a CDP-diacylglycerol (CDP-DG). The resulting compound reacts with a glycerol 3-phosphate through a CDP-diacylglycerol-glycerol-3-phosphate 3-phosphatidyltransferase resulting in the release of cytidine monophosphate and phosphatidylglycerophosphate (PGP). PGP reacts with phosphatidylglycerophosphatase GEP4 resulting in the release of phosphatidylglycerol (PG). PG reacts with a CDP-DG through a cardiolipin synthase resulting in the release of CL and cytidine monophosphate. Cardiolipin remodelling begins with the removal of an acyl chain to form 1-monolysocardiolipin (1-MLCL) via the lipase Cld1p. This is followed by the enzyme Taz1p transferring an acyl chain from a phospholipid (e.g. phosphatidylcholine) to reform cardiolipin.

Pathway: Cardiolipin Biosynthesis CL(12:0/12:0/20:0/28:0) (SMP0005265, PW006063)